# Bacterial chemotaxis - Treponema pallidum subsp. pertenue SamoaD
KEGG pathway tpm02030
Organism: Treponema pallidum subsp. pertenue SamoaD (Prokaryotes > Bacteria > Spirochaetota > Treponema)
The steps and any description are KEGG's general ones. This genome's genes are matched to them by orthology.
Class: Cellular Processes > Cell motility

## Interactions and regulation (reference wiring, genes placed by orthology)
- cheA activates cheY and cheB by phosphorylation.
- cheB activates and inhibits mcp1 group (mcp1, mcp2, mcp3, mcp4) by demethylation.
- mcp1 group activates the complex of cheW1/cheW2 + cheA.
- cheY acts indirectly on the complex of fliY + fliM + fliG1/fliG2.
- The complex of fliY + fliM + fliG1/fliG2 acts indirectly on the complex of motA + motB.
- cheR activates and inhibits mcp1 group by methylation.
- cheX inhibits cheY by dephosphorylation.
- fliY inhibits cheY by dephosphorylation.
- D-Galactose activates mglB/TPESAMD_0545 [mglB].

## Genes
- mcp1 (TPESAMD_0040): putative methyl-accepting chemotaxis protein [K03406]
- mcp2 (TPESAMD_0488): methyl-accepting chemotaxis protein [K03406]
- mcp3 (TPESAMD_0639): methyl-accepting chemotaxis protein [K03406]
- mcp4 (TPESAMD_0640): methyl-accepting chemotaxis protein [K03406]
- TPESAMD_0545: sugar ABC superfamily ATP binding cassette transporter, binding protein [K10540]
- mglB (TPESAMD_0684): galactose ABC superfamily ATP binding cassette transporter, binding protein [K10540]
- cheA (TPESAMD_0363): sensor histidine kinase [K03407; EC 2.7.13.3]
- cheW1 (TPESAMD_0364): chemotaxis protein CheW [K03408]
- cheW2 (TPESAMD_0439): chemotaxis protein CheW [K03408]
- cheY (TPESAMD_0366): response regulator [K03413]
- cheX (TPESAMD_0365): putative chemotaxis protein CheX [K03409]
- cheB (TPESAMD_0631): protein-glutamate methylesterase [K03412; EC 3.1.1.61, 3.5.1.44]
- cheR (TPESAMD_0630): protein-glutamate O-methyltransferase [K00575; EC 2.1.1.80]
- fliG1 (TPESAMD_0026): flagellar motor switch protein FliG [K02410]
- fliG2 (TPESAMD_0400): flagellar motor switch protein FliG [K02410]
- fliM (TPESAMD_0721): flagellar motor switch protein FliM [K02416]
- fliY (TPESAMD_0720): bifunctional chemotaxis protein CheC/flagellar motor switch protein FliY [K02417]
- motA (TPESAMD_0725): Mot family proton (H+) or sodium (Na+) transporter MotA [K02556]
- motB (TPESAMD_0724): Mot family proton (H+) or sodium (Na+) transporter MotB [K02557]
